KBase model GCF_001050115.1: Fatty acid elongation
Organism: Bacillus smithii
17 reactions and 8 genes.
The model file names no subsystems; reactions are grouped by the subsystem or pathway that their identifiers have in BiGG, VMH, KEGG or MetaCyc, so a group may be only a fragment of its pathway.

1. (S)-3-Hydroxyhexadecanoyl-CoA:NAD+ oxidoreductase, EC 1.1.1.211, 1.1.1.35
   NAD + (S)-3-Hydroxyhexadecanoyl-CoA ⇌ NADH + H+ + 3-Oxopalmitoyl-CoA  (cytosol)
   Genes: BSM4216_RS06855 and BSM4216_RS12830

2. myristoyl-CoA:acetylCoA C-myristoyltransferase, EC 2.3.1.155, 2.3.1.16
   Acetyl-CoA + Myristoyl-CoA ⇌ CoA + 3-Oxopalmitoyl-CoA  (cytosol)
   Genes: BSM4216_RS15180 or (BSM4216_RS01710 and BSM4216_RS08690 and BSM4216_RS12825)

3. Hexanoyl-CoA:acetyl-CoA C-acyltransferase, EC 2.3.1.16
   Acetyl-CoA + Hexanoyl-CoA ⇌ CoA + 3-Oxooctanoyl-CoA  (cytosol)
   Genes: BSM4216_RS15180 or (BSM4216_RS01710 and BSM4216_RS08690 and BSM4216_RS12825)

4. (S)-Hydroxyoctanoyl-CoA:NAD+ oxidoreductase, EC 1.1.1.211, 1.1.1.35
   NAD + (S)-Hydroxyoctanoyl-CoA ⇌ NADH + H+ + 3-Oxooctanoyl-CoA  (cytosol)
   Genes: BSM4216_RS06855 and BSM4216_RS12830

5. (S)-Hydroxydecanoyl-CoA hydro-lyase, EC 4.2.1.17, 4.2.1.74
   (S)-Hydroxydecanoyl-CoA ⇌ H2O + (2E)-Decenoyl-CoA  (cytosol)
   Genes: BSM4216_RS11510 and BSM4216_RS06880

6. (S)-3-Hydroxydodecanoyl-CoA hydro-lyase, EC 4.2.1.17, 4.2.1.74
   (S)-3-Hydroxydodecanoyl-CoA ⇌ H2O + (2E)-Dodecenoyl-CoA  (cytosol)
   Genes: BSM4216_RS11510 and BSM4216_RS06880

7. (S)-3-Hydroxytetradecanoyl-CoA:NAD+ oxidoreductase, EC 1.1.1.211, 1.1.1.35
   NAD + (S)-3-Hydroxytetradecanoyl-CoA ⇌ NADH + H+ + 3-Oxotetradecanoyl-CoA  (cytosol)
   Genes: BSM4216_RS06855 and BSM4216_RS12830

8. Lauroyl-CoA:acetyl-CoA C-acyltransferase, EC 2.3.1.16
   Acetyl-CoA + Lauroyl-CoA ⇌ CoA + 3-Oxotetradecanoyl-CoA  (cytosol)
   Genes: BSM4216_RS15180 or (BSM4216_RS01710 and BSM4216_RS08690 and BSM4216_RS12825)

9. (S)-3-Hydroxyhexadecanoyl-CoA hydro-lyase, EC 4.2.1.17, 4.2.1.74
   (S)-3-Hydroxyhexadecanoyl-CoA ⇌ H2O + (2E)-Hexadecenoyl-CoA  (cytosol)
   Genes: BSM4216_RS11510 and BSM4216_RS06880

10. (S)-Hydroxydecanoyl-CoA:NAD+ oxidoreductase, EC 1.1.1.211, 1.1.1.35
   NAD + (S)-Hydroxydecanoyl-CoA ⇌ NADH + H+ + 3-Oxodecanoyl-CoA  (cytosol)
   Genes: BSM4216_RS06855 and BSM4216_RS12830

11. Octanoyl-CoA:acetyl-CoA C-acyltransferase, EC 2.3.1.16
   Acetyl-CoA + Octanoyl-CoA ⇌ CoA + 3-Oxodecanoyl-CoA  (cytosol)
   Genes: BSM4216_RS15180 or (BSM4216_RS01710 and BSM4216_RS08690 and BSM4216_RS12825)

12. (S)-Hydroxyoctanoyl-CoA hydro-lyase, EC 4.2.1.17, 4.2.1.74
   (S)-Hydroxyoctanoyl-CoA ⇌ H2O + (2E)-Octenoyl-CoA  (cytosol)
   Genes: BSM4216_RS11510 and BSM4216_RS06880

13. Decanoyl-CoA:acetyl-CoA C-acyltransferase, EC 2.3.1.16
   Acetyl-CoA + Decanoyl-CoA ⇌ CoA + 3-Oxododecanoyl-CoA  (cytosol)
   Genes: BSM4216_RS15180 or (BSM4216_RS01710 and BSM4216_RS08690 and BSM4216_RS12825)

14. (S)-3-Hydroxydodecanoyl-CoA:NAD+ oxidoreductase, EC 1.1.1.211, 1.1.1.35
   NAD + (S)-3-Hydroxydodecanoyl-CoA ⇌ NADH + H+ + 3-Oxododecanoyl-CoA  (cytosol)
   Genes: BSM4216_RS06855 and BSM4216_RS12830

15. (S)-Hydroxyhexanoyl-CoA:NAD+ oxidoreductase, EC 1.1.1.211, 1.1.1.35
   NAD + (S)-Hydroxyhexanoyl-CoA ⇌ NADH + H+ + 3-Oxohexanoyl-CoA  (cytosol)
   Genes: BSM4216_RS06855 and BSM4216_RS12830

16. butanoyl-CoA:acetyl-CoA C-butanoyltransferase, EC 2.3.1.16, 2.3.1.9
   Acetyl-CoA + Butyryl-CoA ⇌ CoA + 3-Oxohexanoyl-CoA  (cytosol)
   Genes: BSM4216_RS15180 or (BSM4216_RS01710 and BSM4216_RS08690 and BSM4216_RS12825) or (BSM4216_RS01710 and BSM4216_RS08690 and BSM4216_RS12825)

17. (S)-3-Hydroxytetradecanoyl-CoA hydro-lyase, EC 4.2.1.17, 4.2.1.74
   (S)-3-Hydroxytetradecanoyl-CoA ⇌ H2O + (2E)-Tetradecenoyl-CoA  (cytosol)
   Genes: BSM4216_RS11510 and BSM4216_RS06880